# Cardiolipin Biosynthesis CL(10:0/i-13:0/i-19:0/i-24:0) (SMP0181004, PW182696)

Organism: Homo sapiens
Category: Metabolic

## Description
Cardiolipin (CL) is an important component of the inner mitochondrial membrane where it constitutes about 20% of the total lipid composition. It is essential for the optimal function of numerous enzymes that are involved in mitochondrial energy metabolism (Wikipedia). Cardiolipin biosynthesis occurs mainly in the mitochondria, but there also exists an alternative synthesis route for CDP-diacylglycerol that takes place in the endoplasmic reticulum. This second route may supplement this pathway. All membrane-localized enzymes are coloured dark green in the image. First, dihydroxyacetone phosphate (or glycerone phosphate) from glycolysis is used by the cytosolic enzyme glycerol-3-phosphate dehydrogenase [NAD(+)] to synthesize sn-glycerol 3-phosphate. Second, the mitochondrial outer membrane enzyme glycerol-3-phosphate acyltransferase esterifies an acyl-group to the sn-1 position of sn-glycerol 3-phosphate to form 1-acyl-sn-glycerol 3-phosphate (lysophosphatidic acid or LPA). Third, the enzyme 1-acyl-sn-glycerol-3-phosphate acyltransferase converts LPA into phosphatidic acid (PA or 1,2-diacyl-sn-glycerol 3-phosphate) by esterifying an acyl-group to the sn-2 position of the glycerol backbone. PA is then transferred to the inner mitochondrial membrane to continue cardiolipin synthesis. Fourth, magnesium-dependent phosphatidate cytidylyltransferase catalyzes the conversion of PA into CDP-diacylglycerol. Fifth, CDP-diacylglycerol--glycerol-3-phosphate 3-phosphatidyltransferase synthesizes phosphatidylglycerophosphate (PGP). Sixth, phosphatidylglycerophosphatase and protein-tyrosine phosphatase dephosphorylates PGP to form phosphatidylglycerol (PG). Last, cardiolipin synthase catalyzes the synthesis of cardiolipin by transferring a phosphatidyl group from a second CDP-diacylglycerol to PG. It requires a divalent metal cation cofactor.

## Reactions among these elements
1. Dihydroxyacetone phosphate + NADH => Glycerol 3-phosphate + NAD; enzyme: Glycerol-3-phosphate dehydrogenase [NAD(+)], cytoplasmic (GPD1)
2. Decanoyl-CoA + Glycerol 3-phosphate => Coenzyme A + LysoPA(10:0/0:0); enzyme: Glycerol-3-phosphate acyltransferase (GPAM), glycerol-3-phosphate acyltransferase
3. LysoPA(10:0/0:0) + Isotridecanoyl-CoA => Coenzyme A + PA(10:0/i-13:0); enzyme: 1-Acyl-sn-glycerol-3-phosphate acyltransferase epsilon

## Proteins
Glycerol-3-phosphate dehydrogenase [NAD(+)], cytoplasmic (GPD1, P21695); 1-Acyl-sn-glycerol-3-phosphate acyltransferase epsilon (AGPAT5, Q9NUQ2); Phosphatidate cytidylyltransferase 2 (CDS2, O95674); CDP-diacylglycerol--glycerol-3-phosphate 3-phosphatidyltransferase, mitochondrial (PGS1, Q32NB8); Phosphatidylglycerophosphatase and protein-tyrosine phosphatase 1 (PTPMT1, Q8WUK0); Cardiolipin synthase (CRLS1, Q9UJA2); Glycerol-3-phosphate acyltransferase

## Genes in the diagram
GPAM

## Metabolites
CDP-DG(i-19:0/i-24:0); Coenzyme A; Cytidine monophosphate; Cytidine triphosphate; Decanoyl-CoA; Dihydroxyacetone phosphate; Glycerol 3-phosphate; Hydrogen Ion; Isotridecanoyl-CoA; LysoPA(10:0/0:0); NAD; NADH; PA(10:0/i-13:0); PG(16:0/16:0); Phosphate; Pyrophosphate; Water

## References
PMID 16678169, PMID 21173190, PMID 22409430, PMID 16460752, PMID 24549054, PMID 7772607, PMID 14702039, PMID 17974005